One subsystem of 116085.174 (emmamglass/ProbioticsAndWomensHealth), a genome-scale metabolic model of Pseudocoprococcus catus: 12 reactions and 23 genes.
The model file names no subsystems; reactions are grouped by the subsystem or pathway that their identifiers have in BiGG, VMH, KEGG or MetaCyc, so a group may be only a fragment of its pathway.
The model names genes by KEGG entries, such as cct:CC1_10800. These are probably homologs, not this organism's own genes.

- L-Lactate ⇌ D-Lactate in the cytosol. Lactate Racemase (EC 5.1.2.1), encoded by cct:CC1_10800 or cct:CC1_25140 or cct:CC1_13270.
- NAD + D-Lactate ⇌ Pyruvate + NADH + H+ in the cytosol. D-Lactate Dehydrogenase (EC 1.1.1.28), encoded by ebm:SG0102_13240.
- ATP + Phosphate + Pyruvate → PPi + AMP + Phosphoenolpyruvate + 2 H+ in the cytosol. Ppdk (EC 2.7.9.1), encoded by csci:HDCHBGLK_00184.
- NTP + Pyruvate ⇌ NDP + Phosphoenolpyruvate + H+ in the cytosol. NTP:pyruvate O2-phosphotransferase (EC 2.7.1.40), encoded by cct:CC1_19230.
- H2O + (R)-S-Lactoylglutathione ⇌ GSH + H+ + D-Lactate in the cytosol. Glyoxalase Ii (EC 3.1.2.6), encoded by cct:CC1_24760 or cct:CC1_15040 or haxi:HAALTHF_35130n or plen:EIM92_12925 or csq:CSCA_0766 or csci:HDCHBGLK_03414 or tmm:Tmari_1303 or smav:CFF01_08685.
- (R)-S-Lactoylglutathione ⇌ GSH + 2-Oxopropanal in the cytosol. (R)-S-Lactoylglutathione methylglyoxal-lyase (isomerizing) (EC 4.4.1.5), encoded by cct:CC1_08490 or mmed:Mame_04769 or cct:CC1_26510.
- D-Lactaldehyde + NAD ⇌ NADH + H+ + 2-Oxopropanal in the cytosol. D-Lactaldehyde Dehydrogenase (EC 1.1.1.21, 1.1.1.78, 1.1.1.79), encoded by pbut:DTO10_26610.
- H2O + Acetylphosphate → Phosphate + Acetate + H+ in the cytosol. Acylphosphatase (EC 3.6.1.7), encoded by sff:FOB90_01060.
- ATP + Acetate → Acetyl adenylate + PPi in the cytosol. ATP:acetate adenylyltransferase (EC 6.2.1.1), encoded by mhor:MSHOH_1582.
- CoA + Acetyl adenylate ⇌ AMP + Acetyl-CoA + H+ in the cytosol. Acetyl Adenylate:Coa Acetyltransferase (EC 6.2.1.1), encoded by mhor:MSHOH_1582.
- Acetyl-CoA + Propionate ⇌ Acetate + Propionyl-CoA in the cytosol. Acetyl-CoA:propanoate CoA-transferase (EC 2.8.3.1), encoded by cct:CC1_24700 or cct:CC1_11610.
- Oxaloacetate + H+ → CO2 + Pyruvate in the cytosol. Oxaloacetate Carboxy-Lyase (Pyruvate-Forming) (EC 1.1.1.38, 1.1.1.40, 4.1.1.112), encoded by cct:CC1_18410.

Genes: cct:CC1_10800, cct:CC1_25140, cct:CC1_13270, ebm:SG0102_13240, cct:CC1_08490, mmed:Mame_04769, cct:CC1_26510, sff:FOB90_01060, mhor:MSHOH_1582, cct:CC1_24760, cct:CC1_15040, haxi:HAALTHF_35130n, plen:EIM92_12925, csq:CSCA_0766, csci:HDCHBGLK_03414, tmm:Tmari_1303, smav:CFF01_08685, csci:HDCHBGLK_00184, cct:CC1_24700, cct:CC1_11610, cct:CC1_18410, pbut:DTO10_26610, cct:CC1_19230

Subsystem: Pyruvate metabolism